Pathway: Microbial metabolism in diverse environments - Desulfohalobium retbaense
KEGG pathway drt01120
Organism: Desulfohalobium retbaense (Prokaryotes > Bacteria > Thermodesulfobacteriota > Desulfohalobium)
Derived from the reference map by orthology, which does not show that the pathway is active here.
Class: Pathway map

[Pentose phosphate pathway (Pentose phosphate cycle) (module M00004, complete in this genome)]
1) beta-D-Glucose 6-phosphate <=> D-Glucono-1,5-lactone 6-phosphate. beta-D-Glucose 6-phosphate + NADP+ <=> D-Glucono-1,5-lactone 6-phosphate + NADPH + H+ (R02736, EC 1.1.1.363, 1.1.1.49). Catalysed by glucose-6-phosphate 1-dehydrogenase: Dret_2487. Alternatively: beta-D-Glucose 6-phosphate + NAD+ <=> D-Glucono-1,5-lactone 6-phosphate + NADH + H+ (R10907, EC 1.1.1.363). Catalysed by glucose-6-phosphate 1-dehydrogenase: Dret_2487.
2) D-Glucono-1,5-lactone 6-phosphate <=> 6-Phospho-D-gluconate. D-Glucono-1,5-lactone 6-phosphate + H2O <=> 6-Phospho-D-gluconate (R02035, EC 3.1.1.31). Catalysed by 6-phosphogluconolactonase: Dret_2488.
3) 6-Phospho-D-gluconate <=> D-Ribulose 5-phosphate. 6-Phospho-D-gluconate + NADP+ <=> D-Ribulose 5-phosphate + CO2 + NADPH + H+ (R01528, EC 1.1.1.44). Catalysed by 6-phosphogluconate dehydrogenase: Dret_2486. Alternatively: 6-Phospho-D-gluconate + NAD+ <=> D-Ribulose 5-phosphate + CO2 + NADH + H+ (R10221, EC 1.1.1.343). Catalysed by 6-phosphogluconate dehydrogenase: Dret_2486.
4) D-Ribulose 5-phosphate <=> D-Xylulose 5-phosphate (R01529, EC 5.1.3.1). Catalysed by ribulose-phosphate 3-epimerase: Dret_1957.
5) From the product of step 3: D-Ribulose 5-phosphate <=> D-Ribose 5-phosphate. D-Ribose 5-phosphate <=> D-Ribulose 5-phosphate (R01056, EC 5.3.1.6). Catalysed by ribose 5-phosphate isomerase B: Dret_0852.
6) D-Ribose 5-phosphate + D-Xylulose 5-phosphate <=> Sedoheptulose 7-phosphate + D-Glyceraldehyde 3-phosphate. Sedoheptulose 7-phosphate + D-Glyceraldehyde 3-phosphate <=> D-Ribose 5-phosphate + D-Xylulose 5-phosphate (R01641, EC 2.2.1.1). Catalysed by transketolase: Dret_0851, Dret_1750.
7) Sedoheptulose 7-phosphate + D-Glyceraldehyde 3-phosphate <=> D-Erythrose 4-phosphate + D-Fructose 6-phosphate (R08575, EC 2.2.1.2). Catalysed by transaldolase: Dret_1350.
8) D-Erythrose 4-phosphate + D-Xylulose 5-phosphate <=> D-Fructose 6-phosphate + D-Glyceraldehyde 3-phosphate. D-Fructose 6-phosphate + D-Glyceraldehyde 3-phosphate <=> D-Erythrose 4-phosphate + D-Xylulose 5-phosphate (R01067, EC 2.2.1.1). Catalysed by transketolase: Dret_0851, Dret_1750.
9) D-Fructose 6-phosphate <=> alpha-D-Glucose 6-phosphate. alpha-D-Glucose 6-phosphate <=> D-Fructose 6-phosphate (R13199, EC 5.3.1.9). Catalysed by glucose-6-phosphate isomerase: Dret_2494.
10) alpha-D-Glucose 6-phosphate <=> beta-D-Glucose 6-phosphate (R02739, EC 5.3.1.9). Catalysed by glucose-6-phosphate isomerase: Dret_2494.

[Dissimilatory sulfate reduction, sulfate => H2S (module M00596, complete in this genome)]
1) Sulfate <=> Adenylyl sulfate. ATP + Sulfate <=> Diphosphate + Adenylyl sulfate (R00529, EC 2.7.7.4). Catalysed by sulfate adenylyltransferase: Dret_1968, Dret_2034.
2) Adenylyl sulfate <=> Sulfite. AMP + Sulfite + FAD <=> Adenylyl sulfate + FADH2 (R08553, EC 1.8.99.2). Catalysed by adenylylsulfate reductase, subunit A: aprA (Dret_1966); adenylylsulfate reductase, subunit B: aprB (Dret_1967).
3) Sulfite <=> Protein-trisulfide. Protein-trisulfide + NAD+ + 3 H2O <=> Protein dithiol + Sulfite + NADH + H+ (R00861, EC 1.8.1.22). Catalysed by dissimilatory sulfite reductase alpha subunit: dsrA (Dret_0244); dissimilatory sulfite reductase beta subunit: dsrB (Dret_0245).
4) Protein-trisulfide <=> Hydrogen sulfide. Hydrogen sulfide + Protein dithiol + 2 p-Benzoquinone <=> Protein-trisulfide + 2 Hydroquinone (R13227, EC 1.8.5.10). Catalysed by [DsrC]-trisulfide reductase subunit M: dsrM (Dret_0235); [DsrC]-trisulfide reductase subunit K: dsrK (Dret_0236); [DsrC]-trisulfide reductase subunit O: dsrO (Dret_0238); [DsrC]-trisulfide reductase subunit P: dsrP (Dret_0239).

[Phosphate acetyltransferase-acetate kinase pathway, acetyl-CoA => acetate (module M00579, complete in this genome)]
1) Acetyl-CoA <=> Acetyl phosphate. Acetyl-CoA + Orthophosphate <=> CoA + Acetyl phosphate (R00230, EC 2.3.1.8). Catalysed by phosphate acetyltransferase: Dret_1035.
2) Acetyl phosphate <=> Acetate. ATP + Acetate <=> ADP + Acetyl phosphate (R00315, EC 2.7.2.1). Catalysed by acetate kinase: Dret_1034.

[Reductive citrate cycle (Arnon-Buchanan cycle) (module M00173, partly present)]
1) Acetyl-CoA <=> Pyruvate. 2 Reduced ferredoxin + Acetyl-CoA + CO2 + 2 H+ <=> 2 Oxidized ferredoxin + Pyruvate + CoA (R01196, EC 1.2.7.1, 1.2.7.11). Catalysed by 2-oxoglutarate/2-oxoacid ferredoxin oxidoreductase subunit alpha: Dret_0091, Dret_0515, Dret_1402; 2-oxoglutarate/2-oxoacid ferredoxin oxidoreductase subunit beta: Dret_0090, Dret_0516, Dret_1401; pyruvate-ferredoxin/flavodoxin oxidoreductase: Dret_1036. Alternatively: Pyruvate + CoA + Oxidized flavodoxin <=> Acetyl-CoA + CO2 + Reduced flavodoxin (R10866, EC 1.2.8.1). Catalysed by pyruvate-ferredoxin/flavodoxin oxidoreductase: Dret_1036.
2) Pyruvate <=> Phosphoenolpyruvate. ATP + Pyruvate + H2O <=> AMP + Phosphoenolpyruvate + Orthophosphate (R00199, EC 2.7.9.2). Catalysed by pyruvate, water dikinase: Dret_0098, Dret_0691.
3) Phosphoenolpyruvate <=> Oxaloacetate. Reaction R00345. No gene is listed for this step.
Alternative to steps 2-3: Pyruvate <=> Oxaloacetate. ATP + Pyruvate + HCO3- <=> ADP + Orthophosphate + Oxaloacetate (R00344, EC 6.4.1.1). Catalysed by pyruvate carboxylase: Dret_0690, Dret_2308.
4) Oxaloacetate <=> (S)-Malate. Reaction R00342. No gene is listed for this step.
5) (S)-Malate <=> Fumarate. (S)-Malate <=> Fumarate + H2O (R01082, EC 4.2.1.2). Catalysed by fumarate hydratase subunit alpha: Dret_1068; fumarate hydratase subunit beta: Dret_1069.
6) Fumarate <=> Succinate. Quinone + Succinate <=> Hydroquinone + Fumarate (R02164, EC 1.3.5.1). Catalysed by succinate dehydrogenase flavoprotein subunit: Dret_1066; succinate dehydrogenase iron-sulfur subunit: Dret_1067; succinate dehydrogenase subunit C: Dret_1065.
7) Succinate <=> Succinyl-CoA. ATP + Succinate + CoA <=> ADP + Orthophosphate + Succinyl-CoA (R00405, EC 6.2.1.5). Catalysed by succinyl-CoA synthetase alpha subunit: Dret_0545.
8) Succinyl-CoA <=> 2-Oxoglutarate. 2 Reduced ferredoxin + Succinyl-CoA + CO2 + 2 H+ <=> 2 Oxidized ferredoxin + 2-Oxoglutarate + CoA (R01197, EC 1.2.7.11, 1.2.7.3). Catalysed by 2-oxoglutarate/2-oxoacid ferredoxin oxidoreductase subunit alpha: Dret_0091, Dret_0515, Dret_1402; 2-oxoglutarate/2-oxoacid ferredoxin oxidoreductase subunit beta: Dret_0090, Dret_0516, Dret_1401; 2-oxoglutarate ferredoxin oxidoreductase subunit delta: Dret_0092, Dret_1403; 2-oxoglutarate ferredoxin oxidoreductase subunit gamma: Dret_0089, Dret_1400.
9) 2-Oxoglutarate <=> Isocitrate. Isocitrate + NADP+ <=> 2-Oxoglutarate + CO2 + NADPH + H+ (R00267, EC 1.1.1.42). Catalysed by isocitrate dehydrogenase: Dret_0439.
10) Isocitrate <=> cis-Aconitate. Isocitrate <=> cis-Aconitate + H2O (R01900, EC 4.2.1.3). Catalysed by aconitate hydratase: Dret_1771.
11) cis-Aconitate <=> Citrate. Citrate <=> cis-Aconitate + H2O (R01325, EC 4.2.1.3). Catalysed by aconitate hydratase: Dret_1771.
12) Citrate <=> (3S)-Citryl-CoA. Reaction R01322. No gene is listed for this step.
13) (3S)-Citryl-CoA <=> Oxaloacetate + Acetyl-CoA. Reaction R00354. No gene is listed for this step.

[Reductive pentose phosphate cycle (Calvin cycle) (module M00165, partly present)]
1) CO2 + D-Ribulose 1,5-bisphosphate <=> 3-Phospho-D-glycerate. Reaction R00024. No gene is listed for this step.
2) 3-Phospho-D-glycerate <=> 3-Phospho-D-glyceroyl phosphate. ATP + 3-Phospho-D-glycerate <=> ADP + 3-Phospho-D-glyceroyl phosphate (R01512, EC 2.7.2.3). Catalysed by phosphoglycerate kinase: Dret_1551.
3) 3-Phospho-D-glyceroyl phosphate <=> D-Glyceraldehyde 3-phosphate. D-Glyceraldehyde 3-phosphate + Orthophosphate + NAD+ <=> 3-Phospho-D-glyceroyl phosphate + NADH + H+ (R01061, EC 1.2.1.12). Catalysed by glyceraldehyde 3-phosphate dehydrogenase (phosphorylating): Dret_0340, Dret_1397.
4) D-Glyceraldehyde 3-phosphate <=> Glycerone phosphate (R01015, EC 5.3.1.1). Catalysed by triosephosphate isomerase (TIM): Dret_1549.
5) D-Glyceraldehyde 3-phosphate + Glycerone phosphate <=> D-Fructose 1,6-bisphosphate. D-Fructose 1,6-bisphosphate <=> Glycerone phosphate + D-Glyceraldehyde 3-phosphate (R01068, EC 4.1.2.13). Catalysed by fructose-bisphosphate aldolase, class II: Dret_1398, Dret_2309; fructose-bisphosphate aldolase, class I: Dret_2454; fructose-bisphosphate aldolase / 2-amino-3,7-dideoxy-D-threo-hept-6-ulosonate synthase: Dret_0114.
6) D-Fructose 1,6-bisphosphate <=> D-Fructose 6-phosphate. D-Fructose 1,6-bisphosphate + H2O <=> D-Fructose 6-phosphate + Orthophosphate (R00762, EC 3.1.3.11). Catalysed by fructose-1,6-bisphosphatase II: Dret_0850; fructose-1,6-bisphosphatase I: Dret_1910.
7) D-Fructose 6-phosphate + D-Glyceraldehyde 3-phosphate <=> D-Erythrose 4-phosphate + D-Xylulose 5-phosphate. Reaction R01067 (Dret_0851, Dret_1750), as in step 8 of module M00004.
8) D-Erythrose 4-phosphate + Glycerone phosphate <=> Sedoheptulose 1,7-bisphosphate. Sedoheptulose 1,7-bisphosphate <=> Glycerone phosphate + D-Erythrose 4-phosphate (R01829, EC 4.1.2.13). Catalysed by fructose-bisphosphate aldolase, class II: Dret_1398, Dret_2309; fructose-bisphosphate aldolase, class I: Dret_2454.
9) From the product of step 7: D-Erythrose 4-phosphate + D-Fructose 6-phosphate <=> Sedoheptulose 7-phosphate + D-Glyceraldehyde 3-phosphate. Reaction R08575 (Dret_1350), as in step 7 of module M00004.
10) From the product of step 8: Sedoheptulose 1,7-bisphosphate <=> Sedoheptulose 7-phosphate. Reaction R01845. No gene is listed for this step.
11) Sedoheptulose 7-phosphate + D-Glyceraldehyde 3-phosphate <=> D-Ribose 5-phosphate + D-Xylulose 5-phosphate. Reaction R01641 (Dret_0851, Dret_1750), as in step 6 of module M00004.
12) D-Ribose 5-phosphate <=> D-Ribulose 5-phosphate. Reaction R01056 (Dret_0852), as in step 5 of module M00004.
13) From the product of step 11: D-Xylulose 5-phosphate <=> D-Ribulose 5-phosphate. Reaction R01529 (Dret_1957), as in step 4 of module M00004.
14) D-Ribulose 5-phosphate <=> D-Ribulose 1,5-bisphosphate. Reaction R01523. No gene is listed for this step.

[Assimilatory sulfate reduction, sulfate => H2S (module M00176, partly present)]
1) Sulfate <=> Adenylyl sulfate. Reaction R00529 (Dret_1968, Dret_2034), as in step 1 of module M00596.
2) Adenylyl sulfate <=> 3'-Phosphoadenylyl sulfate. ATP + Adenylyl sulfate <=> ADP + 3'-Phosphoadenylyl sulfate (R00509, EC 2.7.1.25). Catalysed by adenylylsulfate kinase: Dret_1592.
3) 3'-Phosphoadenylyl sulfate <=> Sulfite. Thioredoxin + 3'-Phosphoadenylyl sulfate <=> Thioredoxin disulfide + Sulfite + Adenosine 3',5'-bisphosphate (R02021, EC 1.8.4.8). Catalysed by phosphoadenosine phosphosulfate reductase: Dret_1765.
4) Sulfite <=> Hydrogen sulfide. Reaction R00858 or R00859. No gene is listed for this step.

[Further reactions]
Acetyl-CoA <=> Malonyl-CoA. ATP + Acetyl-CoA + HCO3- <=> ADP + Orthophosphate + Malonyl-CoA (R00742, EC 6.4.1.2). Catalysed by acetyl-CoA carboxylase carboxyl transferase subunit alpha: Dret_1121.
Oxaloacetate + Acetyl-CoA <=> Citrate. Citrate + CoA <=> Acetyl-CoA + H2O + Oxaloacetate (R00351, EC 2.3.3.3). Catalysed by citrate (Re)-synthase: Dret_2092.
Isocitrate <=> Oxalosuccinate. Isocitrate + NADP+ <=> Oxalosuccinate + NADPH + H+ (R01899, EC 1.1.1.42). Catalysed by isocitrate dehydrogenase: Dret_0439.
Oxalosuccinate <=> 2-Oxoglutarate. Oxalosuccinate <=> 2-Oxoglutarate + CO2 (R00268, EC 1.1.1.42). Catalysed by isocitrate dehydrogenase: Dret_0439.
2-Oxoglutarate <=> L-Glutamate. L-Glutamate + NADP+ + H2O <=> 2-Oxoglutarate + Ammonia + NADPH + H+ (R00248, EC 1.4.1.13). Catalysed by glutamate synthase (NADPH) large chain: Dret_0232, Dret_1376; glutamate synthase (NADPH) small chain: Dret_0313.
5-Oxopentanoate <=> Glutarate. 5-Oxopentanoate + NAD+ + H2O <=> Glutarate + NADH + H+ (R02401, EC 1.2.1.20). Catalysed by succinate-semialdehyde dehydrogenase / glutarate-semialdehyde dehydrogenase: Dret_2307.
Glycine <=> L-Serine. 5,10-Methylenetetrahydrofolate + Glycine + H2O <=> Tetrahydrofolate + L-Serine (R00945, EC 2.1.2.1). Catalysed by glycine hydroxymethyltransferase: Dret_1418.
2-Phospho-D-glycerate <=> Phosphoenolpyruvate. 2-Phospho-D-glycerate <=> Phosphoenolpyruvate + H2O (R00658, EC 4.2.1.11). Catalysed by enolase 1/2/3: Dret_0451.
Phenylacetic acid <=> Phenylacetyl-CoA. ATP + Phenylacetic acid + CoA <=> AMP + Diphosphate + Phenylacetyl-CoA (R02539, EC 6.2.1.30). Catalysed by phenylacetate-CoA ligase: Dret_1132, Dret_1139, Dret_2408.
CO2 <=> Formylmethanofuran. Formylmethanofuran + 2 Oxidized ferredoxin + H2O <=> Methanofuran + 2 Reduced ferredoxin + CO2 + 2 H+ (R03015, EC 1.2.7.12). Catalysed by formylmethanofuran dehydrogenase subunit E: Dret_1225, Dret_2150.
Coenzyme M 7-mercaptoheptanoylthreonine-phosphate heterodisulfide <=> Coenzyme B + Coenzyme M. Coenzyme B + Coenzyme M + 2 Oxidized ferredoxin <=> Coenzyme M 7-mercaptoheptanoylthreonine-phosphate heterodisulfide + 2 Reduced ferredoxin + 2 H+ (R11931, EC 1.8.7.3). Catalysed by heterodisulfide reductase subunit A2: Dret_0196, Dret_0418, Dret_0421, Dret_2260, Dret_2315; heterodisulfide reductase subunit B2: Dret_0197, Dret_0416, Dret_2316; heterodisulfide reductase subunit C2: Dret_0198, Dret_0417, Dret_2317.
Coenzyme M 7-mercaptoheptanoylthreonine-phosphate heterodisulfide <=> Coenzyme B + Coenzyme M. Coenzyme B + Coenzyme M + 2 Coenzyme F420 + 2 Reduced ferredoxin + 2 H+ <=> Coenzyme M 7-mercaptoheptanoylthreonine-phosphate heterodisulfide + 2 Reduced coenzyme F420 + 2 Oxidized ferredoxin (R11928, EC 1.8.98.4). Catalysed by heterodisulfide reductase subunit A2: Dret_0196, Dret_0418, Dret_0421, Dret_2260, Dret_2315; heterodisulfide reductase subunit B2: Dret_0197, Dret_0416, Dret_2316; heterodisulfide reductase subunit C2: Dret_0198, Dret_0417, Dret_2317.
Coenzyme M 7-mercaptoheptanoylthreonine-phosphate heterodisulfide <=> Coenzyme B + Coenzyme M. Coenzyme B + Coenzyme M + 2 Reduced ferredoxin + 2 H+ <=> Coenzyme M 7-mercaptoheptanoylthreonine-phosphate heterodisulfide + 2 Oxidized ferredoxin + 2 Hydrogen (R11943, EC 1.8.98.5). Catalysed by heterodisulfide reductase subunit A2: Dret_0196, Dret_0418, Dret_0421, Dret_2260, Dret_2315; heterodisulfide reductase subunit B2: Dret_0197, Dret_0416, Dret_2316; heterodisulfide reductase subunit C2: Dret_0198, Dret_0417, Dret_2317; F420-non-reducing hydrogenase large subunit: Dret_2258; F420-non-reducing hydrogenase iron-sulfur subunit: Dret_0195, Dret_0420, Dret_2314; F420-non-reducing hydrogenase small subunit: Dret_2259.
Coenzyme M 7-mercaptoheptanoylthreonine-phosphate heterodisulfide <=> Coenzyme B + Coenzyme M. Coenzyme B + Coenzyme M + 2 Reduced ferredoxin + 2 CO2 + 2 H+ <=> Coenzyme M 7-mercaptoheptanoylthreonine-phosphate heterodisulfide + 2 Oxidized ferredoxin + 2 Formate (R11944, EC 1.8.98.6). Catalysed by formate dehydrogenase (coenzyme F420) beta subunit: Dret_0419; heterodisulfide reductase subunit A2: Dret_0196, Dret_0418, Dret_0421, Dret_2260, Dret_2315; heterodisulfide reductase subunit B2: Dret_0197, Dret_0416, Dret_2316; heterodisulfide reductase subunit C2: Dret_0198, Dret_0417, Dret_2317; F420-non-reducing hydrogenase iron-sulfur subunit: Dret_0195, Dret_0420, Dret_2314.
Acetate <=> Acetyl-CoA. ATP + Acetate + CoA <=> AMP + Diphosphate + Acetyl-CoA (R00235, EC 6.2.1.1). Catalysed by acetyl-CoA synthetase: Dret_0818, Dret_2132, Dret_2481.
CO2 <=> CO. CO + H2O + 2 Oxidized ferredoxin <=> CO2 + 2 Reduced ferredoxin + 2 H+ (R07157, EC 1.2.7.4). Catalysed by anaerobic carbon-monoxide dehydrogenase iron sulfur subunit: Dret_1841; anaerobic carbon-monoxide dehydrogenase catalytic subunit: Dret_1234.
10-Formyltetrahydrofolate <=> 5,10-Methenyltetrahydrofolate. 5,10-Methenyltetrahydrofolate + H2O <=> 10-Formyltetrahydrofolate + H+ (R01655, EC 3.5.4.9). Catalysed by methylenetetrahydrofolate dehydrogenase (NADP+) / methenyltetrahydrofolate cyclohydrolase: Dret_0218.
5,10-Methenyltetrahydrofolate <=> 5,10-Methylenetetrahydrofolate. 5,10-Methylenetetrahydrofolate + NADP+ <=> 5,10-Methenyltetrahydrofolate + NADPH (R01220, EC 1.5.1.5). Catalysed by methylenetetrahydrofolate dehydrogenase (NADP+) / methenyltetrahydrofolate cyclohydrolase: Dret_0218.
5,10-Methylenetetrahydrofolate <=> 5-Methyltetrahydrofolate. 5-Methyltetrahydrofolate + NAD+ <=> 5,10-Methylenetetrahydrofolate + NADH + H+ (R07168, EC 1.5.1.54). Catalysed by methylenetetrahydrofolate reductase (NADH): Dret_1105.
D-Glyceraldehyde <=> D-Glycerate. D-Glyceraldehyde + H2O + Oxidized ferredoxin <=> D-Glycerate + H+ + Reduced ferredoxin (R08571, EC 1.2.7.5). Catalysed by aldehyde:ferredoxin oxidoreductase: Dret_0081, Dret_0175, Dret_1842, Dret_2319.
L-Aspartate <=> 4-Phospho-L-aspartate. ATP + L-Aspartate <=> ADP + 4-Phospho-L-aspartate (R00480, EC 2.7.2.4). Catalysed by aspartate kinase: Dret_1705.
4-Phospho-L-aspartate <=> L-Aspartate 4-semialdehyde. L-Aspartate 4-semialdehyde + Orthophosphate + NADP+ <=> 4-Phospho-L-aspartate + NADPH + H+ (R02291, EC 1.2.1.11). Catalysed by aspartate-semialdehyde dehydrogenase: Dret_1106.
S,S-Dimethyl-beta-propiothetin <=> Dimethyl sulfide + Acrylic acid (R02574, EC 4.4.1.3). Catalysed by dimethylpropiothetin dethiomethylase: Dret_1468.
D-Fructose 6-phosphate <=> D-Fructose 1,6-bisphosphate. ATP + D-Fructose 6-phosphate <=> ADP + D-Fructose 1,6-bisphosphate (R00756, EC 2.7.1.11). Catalysed by 6-phosphofructokinase 1: Dret_2114.
(S)-Malate <=> Pyruvate + CO2. (S)-Malate + NADP+ <=> Pyruvate + CO2 + NADPH + H+ (R00216, EC 1.1.1.40). Catalysed by malate dehydrogenase (oxaloacetate-decarboxylating)(NADP+): Dret_0778.
2-Oxo-2,3-dihydrofuran-5-acetate <=> 3-Oxoadipate. 2-Oxo-2,3-dihydrofuran-5-acetate + H2O <=> 3-Oxoadipate (R02991, EC 3.1.1.24). Catalysed by 3-oxoadipate enol-lactonase: Dret_0111.
Hydroxylamine <=> Nitrite. Hydroxylamine + H2O + 4 Ferricytochrome c <=> Nitrite + 4 Ferrocytochrome c + 5 H+ (R10164, EC 1.7.2.6). Catalysed by hydroxylamine dehydrogenase: Dret_1248, Dret_2383.
(Z)-But-2-ene-1,2,3-tricarboxylate <=> (2S,3R)-3-Hydroxybutane-1,2,3-tricarboxylate. (2S,3R)-3-Hydroxybutane-1,2,3-tricarboxylate <=> (Z)-But-2-ene-1,2,3-tricarboxylate + H2O (R04425, EC 4.2.1.99). Catalysed by aconitate hydratase A / 2-methylisocitrate dehydratase: Dret_1771.
Glycolate <=> Glyoxylate. Glycolate + Oxygen <=> Glyoxylate + Hydrogen peroxide (R00475, EC 1.1.3.15). Catalysed by glycolate dehydrogenase FAD-linked subunit: Dret_1038, Dret_2013; glycolate dehydrogenase iron-sulfur subunit: Dret_1037, Dret_2012.
Glycolate <=> Glyoxylate. Glycolate + Acceptor <=> Glyoxylate + Reduced acceptor (R00476, EC 1.1.99.14). Catalysed by glycolate dehydrogenase FAD-linked subunit: Dret_1038, Dret_2013; glycolate dehydrogenase iron-sulfur subunit: Dret_1037, Dret_2012.
(S)-Malate <=> Glyoxylate. (S)-Malate + CoA <=> Acetyl-CoA + H2O + Glyoxylate (R00472, EC 2.3.3.9). Catalysed by malate synthase: Dret_0331.
Pyruvate <=> Phosphoenolpyruvate. ATP + Pyruvate <=> ADP + Phosphoenolpyruvate (R00200, EC 2.7.1.40). Catalysed by pyruvate kinase: Dret_2252.
Pyruvate <=> Acetyl-CoA. Pyruvate + CoA + NAD+ <=> Acetyl-CoA + CO2 + NADH + H+ (R00209, EC 1.2.1.104). Catalysed by dihydrolipoyl dehydrogenase: Dret_1580.
Succinate semialdehyde <=> Succinate. Succinate semialdehyde + NAD+ + H2O <=> Succinate + NADH + H+ (R00713, EC 1.2.1.16). Catalysed by succinate-semialdehyde dehydrogenase / glutarate-semialdehyde dehydrogenase: Dret_2307.
Succinate semialdehyde <=> Succinate. Succinate semialdehyde + NADP+ + H2O <=> Succinate + NADPH + H+ (R00714, EC 1.2.1.16, 1.2.1.79). Catalysed by succinate-semialdehyde dehydrogenase / glutarate-semialdehyde dehydrogenase: Dret_2307.
L-Glutamate <=> L-Glutamine. 2 L-Glutamate + NADP+ <=> L-Glutamine + 2-Oxoglutarate + NADPH + H+ (R00114, EC 1.4.1.13). Catalysed by glutamate synthase (NADPH) large chain: Dret_0232, Dret_1376; glutamate synthase (NADPH) small chain: Dret_0313.
L-Glutamate <=> 2-Oxoglutarate. L-Glutamate + NAD+ + H2O <=> 2-Oxoglutarate + Ammonia + NADH + H+ (R00243, EC 1.4.1.2). Catalysed by glutamate dehydrogenase: Dret_0171.
2-Oxoglutarate <=> Succinyl-CoA. 2-Oxoglutarate + CoA + NAD+ <=> Succinyl-CoA + CO2 + NADH + H+ (R08549, EC 1.2.1.105). Catalysed by dihydrolipoyl dehydrogenase: Dret_1580.
L-Glutamate <=> L-Glutamyl-tRNA(Glu). tRNA(Glu) + L-Glutamate + ATP <=> L-Glutamyl-tRNA(Glu) + Diphosphate + AMP (R05578, EC 6.1.1.17). Catalysed by glutamyl-tRNA synthetase: Dret_1409.
L-Glutamyl-tRNA(Glu) <=> (S)-4-Amino-5-oxopentanoate. L-Glutamyl-tRNA(Glu) + NADPH + H+ <=> (S)-4-Amino-5-oxopentanoate + tRNA(Glu) + NADP+ (R04109, EC 1.2.1.70). Catalysed by glutamyl-tRNA reductase: Dret_1465.
(S)-4-Amino-5-oxopentanoate <=> 5-Aminolevulinate. 5-Aminolevulinate <=> (S)-4-Amino-5-oxopentanoate (R02272, EC 5.4.3.8). Catalysed by glutamate-1-semialdehyde 2,1-aminomutase: Dret_2421.
5-Aminolevulinate <=> Porphobilinogen. 2 5-Aminolevulinate <=> Porphobilinogen + 2 H2O (R00036, EC 4.2.1.24). Catalysed by porphobilinogen synthase: Dret_1954.
Porphobilinogen <=> Hydroxymethylbilane. 4 Porphobilinogen + H2O <=> Hydroxymethylbilane + 4 Ammonia (R00084, EC 2.5.1.61). Catalysed by hydroxymethylbilane synthase: Dret_0688.
Hydroxymethylbilane <=> Uroporphyrinogen III. Hydroxymethylbilane <=> Uroporphyrinogen III + H2O (R03165, EC 4.2.1.75). Catalysed by uroporphyrinogen III methyltransferase / synthase: Dret_0252.
Uroporphyrinogen III <=> Precorrin 2. 2 S-Adenosyl-L-methionine + Uroporphyrinogen III <=> 2 S-Adenosyl-L-homocysteine + Precorrin 2 (R03194, EC 2.1.1.107). Catalysed by uroporphyrinogen III methyltransferase / synthase: Dret_0252.
D-Ribose 5-phosphate <=> 5-Phospho-alpha-D-ribose 1-diphosphate. ATP + D-Ribose 5-phosphate <=> AMP + 5-Phospho-alpha-D-ribose 1-diphosphate (R01049, EC 2.7.6.1). Catalysed by ribose-phosphate pyrophosphokinase: Dret_0839.
D-Lysine <=> 6-Amino-2-oxohexanoate. D-Lysine + 2-Oxo acid <=> 6-Amino-2-oxohexanoate + D-Amino acid (R02851, EC 2.6.1.21). Catalysed by D-alanine transaminase: Dret_1208.
L-Serine <=> O-Acetyl-L-serine. L-Serine + Acetyl-CoA <=> O-Acetyl-L-serine + CoA (R00586, EC 2.3.1.30). Catalysed by serine O-acetyltransferase: Dret_1383.
Hydrogen sulfide + O-Acetyl-L-serine <=> Acetate + L-Cysteine. O-Acetyl-L-serine + Hydrogen sulfide <=> L-Cysteine + Acetate (R00897, EC 2.5.1.47). Catalysed by cysteine synthase: Dret_1385.
L-Serine <=> 5,10-Methylenetetrahydromethanopterin. L-Serine + 5,6,7,8-Tetrahydromethanopterin <=> 5,10-Methylenetetrahydromethanopterin + Glycine + H2O (R09099, EC 2.1.2.1). Catalysed by glycine hydroxymethyltransferase: Dret_1418.
2-Phospho-D-glycerate <=> 3-Phospho-D-glycerate (R01518, EC 5.4.2.11, 5.4.2.12). Catalysed by 2,3-bisphosphoglycerate-dependent phosphoglycerate mutase: Dret_0773; 2,3-bisphosphoglycerate-independent phosphoglycerate mutase: Dret_1141; 2,3-bisphosphoglycerate-independent phosphoglycerate mutase: Dret_1930.
alpha-D-Glucose 6-phosphate <=> beta-D-Fructose 6-phosphate (R02740, EC 5.3.1.9). Catalysed by glucose-6-phosphate isomerase: Dret_2494.
4-Hydroxybenzoate <=> Phenol. 4-Hydroxybenzoate <=> Phenol + CO2 (R01238, EC 4.1.1.61). Catalysed by flavin prenyltransferase: Dret_0779.
Formate <=> CO2. Formate + NAD+ <=> H+ + CO2 + NADH (R00519, EC 1.17.1.9). Catalysed by formate dehydrogenase major subunit: Dret_0226; formate dehydrogenase iron-sulfur subunit: Dret_0227, Dret_0876.
Formate <=> CO2. Formate + Coenzyme F420 <=> CO2 + Reduced coenzyme F420 (R10797, EC 1.17.98.3). Catalysed by formate dehydrogenase (coenzyme F420) beta subunit: Dret_0419.
Formylmethanofuran <=> Formate. Formylmethanofuran + H2O <=> Formate + Methanofuran (R08060, EC 1.2.7.12). Catalysed by formylmethanofuran dehydrogenase subunit E: Dret_1225, Dret_2150.
Coenzyme F420 <=> Reduced coenzyme F420. Coenzyme F420 + Hydrogen <=> Reduced coenzyme F420 (R03025, EC 1.12.98.1). Catalysed by coenzyme F420 hydrogenase subunit beta: Dret_0422.
L-Aspartate 4-semialdehyde <=> (2S,4S)-4-Hydroxy-2,3,4,5-tetrahydrodipicolinate. L-Aspartate 4-semialdehyde + Pyruvate <=> (2S,4S)-4-Hydroxy-2,3,4,5-tetrahydrodipicolinate + H2O (R10147, EC 4.3.3.7). Catalysed by 4-hydroxy-tetrahydrodipicolinate synthase: Dret_1874.
Ammonia <=> L-Glutamine. ATP + L-Glutamate + Ammonia <=> ADP + Orthophosphate + L-Glutamine (R00253, EC 6.3.1.2). Catalysed by glutamine synthetase: Dret_2389.
3'-Phosphoadenylyl sulfate <=> Adenylyl sulfate. 3'-Phosphoadenylyl sulfate + H2O <=> Adenylyl sulfate + Orthophosphate (R00508, EC 3.1.3.7). Catalysed by 3'(2'), 5'-bisphosphate nucleotidase: Dret_0361; bifunctional oligoribonuclease and PAP phosphatase NrnA: Dret_0492.
Thiosulfate <=> Sulfite. Thiosulfate + Cyanide ion <=> Sulfite + Thiocyanate (R01931, EC 2.8.1.1). Catalysed by thiosulfate/3-mercaptopyruvate sulfurtransferase: Dret_1836.
Thiosulfate <=> Hydrogen sulfide. Thiosulfate + Menaquinol <=> Sulfite + Hydrogen sulfide + Menaquinone (R10149, EC 1.8.5.5). Catalysed by thiosulfate reductase / polysulfide reductase chain A: Dret_0895.
D-Glucose 1-phosphate <=> UDP-glucose. UTP + D-Glucose 1-phosphate <=> Diphosphate + UDP-glucose (R00289, EC 2.7.7.9). Catalysed by UTP--glucose-1-phosphate uridylyltransferase: Dret_1572, Dret_1722.
UDP-glucose <=> UDP-glucuronate. UDP-glucose + H2O + 2 NAD+ <=> UDP-glucuronate + 2 NADH + 2 H+ (R00286, EC 1.1.1.22). Catalysed by UDPglucose 6-dehydrogenase: Dret_1693.
Trithionate <=> HSO3-. Trithionate + HO- + NAD+ + 2 H2O <=> 3 HSO3- + NADH + H+ (R00295, EC 1.8.1.22). Catalysed by dissimilatory sulfite reductase alpha subunit: dsrA; dissimilatory sulfite reductase beta subunit: dsrB.
O-Phospho-L-serine <=> L-Serine. O-Phospho-L-serine + H2O <=> L-Serine + Orthophosphate (R00582, EC 3.1.3.3). Catalysed by phosphoserine phosphatase: Dret_0264.
Ethanol <=> Acetaldehyde. Ethanol + NAD+ <=> Acetaldehyde + NADH + H+ (R00754, EC 1.1.1.1). Catalysed by alcohol dehydrogenase: Dret_0202; alcohol dehydrogenase: Dret_0199.
D-Fructose 1-phosphate <=> Glycerone phosphate. D-Fructose 1-phosphate <=> Glycerone phosphate + D-Glyceraldehyde (R02568, EC 4.1.2.13). Catalysed by fructose-bisphosphate aldolase, class II: Dret_1398, Dret_2309; fructose-bisphosphate aldolase, class I: Dret_2454; fructose-bisphosphate aldolase / 2-amino-3,7-dideoxy-D-threo-hept-6-ulosonate synthase: Dret_0114.
beta-D-Glucose <=> beta-D-Glucose 6-phosphate. ATP + beta-D-Glucose <=> ADP + beta-D-Glucose 6-phosphate (R01600, EC 2.7.1.2). Catalysed by glucokinase: Dret_0813.
alpha-D-Glucose <=> alpha-D-Glucose 6-phosphate. ATP + alpha-D-Glucose <=> ADP + alpha-D-Glucose 6-phosphate (R01786, EC 2.7.1.2). Catalysed by glucokinase: Dret_0813.
D-Glucose 1-phosphate <=> alpha-D-Glucose 6-phosphate (R00959, EC 5.4.2.2). Catalysed by phosphoglucomutase: Dret_1330; phosphomannomutase / phosphoglucomutase: Dret_0485.
Benzoyl phosphate <=> Benzoate. Benzoyl phosphate + H2O <=> Benzoate + Orthophosphate (R01421, EC 3.6.1.7). Catalysed by acylphosphatase: Dret_1283.
O-Phospho-L-homoserine <=> L-Threonine. O-Phospho-L-homoserine + H2O <=> L-Threonine + Orthophosphate (R01466, EC 4.2.3.1). Catalysed by threonine synthase: Dret_1099.
L-Homoserine <=> L-Aspartate 4-semialdehyde. L-Homoserine + NAD+ <=> L-Aspartate 4-semialdehyde + NADH + H+ (R01773, EC 1.1.1.3). Catalysed by homoserine dehydrogenase: Dret_1929.
L-Homoserine <=> L-Aspartate 4-semialdehyde. L-Homoserine + NADP+ <=> L-Aspartate 4-semialdehyde + NADPH + H+ (R01775, EC 1.1.1.3). Catalysed by homoserine dehydrogenase: Dret_1929.
N-Succinyl-LL-2,6-diaminoheptanedioate <=> LL-2,6-Diaminoheptanedioate. N-Succinyl-LL-2,6-diaminoheptanedioate + H2O <=> Succinate + LL-2,6-Diaminoheptanedioate (R02734, EC 3.5.1.18). Catalysed by succinyl-diaminopimelate desuccinylase: Dret_1865.
LL-2,6-Diaminoheptanedioate <=> meso-2,6-Diaminoheptanedioate (R02735, EC 5.1.1.7). Catalysed by diaminopimelate epimerase: Dret_1873.
meso-2,6-Diaminoheptanedioate <=> L-Lysine. meso-2,6-Diaminoheptanedioate <=> L-Lysine + CO2 (R00451, EC 4.1.1.20). Catalysed by diaminopimelate decarboxylase: Dret_1337.
L-Fuculose 1-phosphate <=> (S)-Lactaldehyde + Glycerone phosphate. L-Fuculose 1-phosphate <=> Glycerone phosphate + (S)-Lactaldehyde (R02262, EC 4.1.2.17). Catalysed by L-fuculose-phosphate aldolase: Dret_0217.
D-Allose 6-phosphate <=> D-Allulose 6-phosphate (R09030, EC 5.3.1.6). Catalysed by ribose 5-phosphate isomerase B: Dret_0852.
2,3,4,5-Tetrahydrodipicolinate <=> (2S,4S)-4-Hydroxy-2,3,4,5-tetrahydrodipicolinate. 2,3,4,5-Tetrahydrodipicolinate + NAD+ + H2O <=> (2S,4S)-4-Hydroxy-2,3,4,5-tetrahydrodipicolinate + NADH + H+ (R04198, EC 1.17.1.8). Catalysed by 4-hydroxy-tetrahydrodipicolinate reductase: Dret_0803.
2,3,4,5-Tetrahydrodipicolinate <=> (2S,4S)-4-Hydroxy-2,3,4,5-tetrahydrodipicolinate. 2,3,4,5-Tetrahydrodipicolinate + NADP+ + H2O <=> (2S,4S)-4-Hydroxy-2,3,4,5-tetrahydrodipicolinate + NADPH + H+ (R04199, EC 1.17.1.8). Catalysed by 4-hydroxy-tetrahydrodipicolinate reductase: Dret_0803.
N-Succinyl-LL-2,6-diaminoheptanedioate <=> N-Succinyl-2-L-amino-6-oxoheptanedioate. N-Succinyl-LL-2,6-diaminoheptanedioate + 2-Oxoglutarate <=> N-Succinyl-2-L-amino-6-oxoheptanedioate + L-Glutamate (R04475, EC 2.6.1.17). Catalysed by acetylornithine/N-succinyldiaminopimelate aminotransferase: Dret_2151.
trans-3-Chloro-2-propene-1-ol <=> trans-3-Chloroallyl aldehyde. trans-3-Chloro-2-propene-1-ol + NAD+ <=> trans-3-Chloroallyl aldehyde + NADH + H+ (R05233, EC 1.1.1.1). Catalysed by alcohol dehydrogenase: Dret_0202; alcohol dehydrogenase: Dret_0199.
cis-3-Chloro-2-propene-1-ol <=> cis-3-Chloroallyl aldehyde. cis-3-Chloro-2-propene-1-ol + NAD+ <=> cis-3-Chloroallyl aldehyde + NADH + H+ (R05234, EC 1.1.1.1). Catalysed by alcohol dehydrogenase: Dret_0202; alcohol dehydrogenase: Dret_0199.
1-Hydroxymethylnaphthalene <=> 1-Naphthaldehyde. 1-Hydroxymethylnaphthalene + NAD+ <=> 1-Naphthaldehyde + NADH + H+ (R06917, EC 1.1.1.1). Catalysed by alcohol dehydrogenase: Dret_0202; alcohol dehydrogenase: Dret_0199.
(2-Naphthyl)methanol <=> 2-Naphthaldehyde. (2-Naphthyl)methanol + NAD+ <=> 2-Naphthaldehyde + NADH + H+ (R06927, EC 1.1.1.1). Catalysed by alcohol dehydrogenase: Dret_0202; alcohol dehydrogenase: Dret_0199.
2,4-Diamino-6-nitrotoluene <=> 2,4-Diamino-6-hydroxylaminotoluene (R08034, EC 1.2.7.4). Catalysed by anaerobic carbon-monoxide dehydrogenase iron sulfur subunit: Dret_1841; anaerobic carbon-monoxide dehydrogenase catalytic subunit: Dret_1234.
2,4-Diamino-6-hydroxylaminotoluene <=> 2,4,6-Triaminotoluene (R08035, EC 1.8.1.22). Catalysed by dissimilatory sulfite reductase alpha subunit: dsrA; dissimilatory sulfite reductase beta subunit: dsrB.

[Modules complete in this genome]
Pentose phosphate pathway (Pentose phosphate cycle) (M00004)
Pentose phosphate pathway, oxidative phase, glucose-6P => ribulose-5P (M00006)
Pentose phosphate pathway, non-oxidative phase, fructose-6P => ribose-5P (M00007)
Phosphate acetyltransferase-acetate kinase pathway, acetyl-CoA => acetate (M00579)
Dissimilatory sulfate reduction, sulfate => H2S (M00596)

[Related pathways]
Glycolysis / Gluconeogenesis; Citrate cycle (TCA cycle); Pentose phosphate pathway; Fructose and mannose metabolism; Ascorbate and aldarate metabolism; Purine metabolism; Glycine, serine and threonine metabolism; Lysine biosynthesis; Lysine degradation; Tyrosine metabolism; Phenylalanine metabolism; Inositol phosphate metabolism; Pyruvate metabolism; Chloroalkane and chloroalkene degradation; Naphthalene degradation; Aminobenzoate degradation; Glyoxylate and dicarboxylate metabolism; Nitrotoluene degradation; Methane metabolism; Carbon fixation by Calvin cycle; Other carbon fixation pathways; Vitamin B6 metabolism; Nicotinate and nicotinamide metabolism; Nitrogen metabolism; Sulfur metabolism
